AGORA2 Enterococcus faecium UC7251: Vitamin B2 metabolism
Organism: Enterococcus faecium UC7251
5 reactions and 9 genes.

reaction | equation | compartment | EC | gene rule | PMID
Ferroxidase | 4 Fe2+ + 4 H+ + O2 -> 4 Fe3+ + 2 H2O | cytosol | 1.16.3.1 | L234_RS09010 or L234_RS05565 or L234_RS01280 | -
GTP diphosphokinase | ATP + GTP -> AMP + Guanosine 3-diphosphate 5-triphosphate + H+ | cytosol | 2.7.6.5 | L234_RS00880 or (L234_RS00985 or E6A31_RS11775 or yjbM) | -
5-Nucleotidase (dTMP) | H2O + NMN -> phosphate + N-Ribosylnicotinamide | cytosol | 3.1.3.35, 3.1.3.5, 3.1.3.89 | WP_038811088.1 | -
Riboflavin Kinase | ATP + Riboflavin -> ADP + FMN + H+ | cytosol | 2.7.1.26 | 1328870.3.116_17_19.peg | -
FMN Adenylyltransferase | ATP + FMN + H+ -> FAD + Diphosphate | cytosol | 2.7.7.2 | 1328870.3.116_17_19.peg | -

Genes: L234_RS09010, L234_RS05565, L234_RS01280, 1328870.3.116_17_19.peg, L234_RS00880, L234_RS00985, E6A31_RS11775, yjbM, WP_038811088.1